# Arginine and proline metabolism - Saccharolobus islandicus L.S.2.15
KEGG pathway sis00330
Organism: Saccharolobus islandicus L.S.2.15 (Prokaryotes > Archaea > Thermoproteota > Saccharolobus)
Derived from the reference map by orthology, which does not show that the pathway is active here.
Class: Metabolism > Amino acid metabolism

[Polyamine biosynthesis, arginine => agmatine => putrescine => spermidine (module M00133, partly present)]
(1) L-Arginine => Agmatine. Reaction R00566. No gene is listed for this step.
(2) Agmatine => Putrescine. Agmatine + H2O <=> Putrescine + Urea (R01157, EC 3.5.3.11). Catalysed by agmatinase: LS215_1789.
(3) New starting compound: S-Adenosyl-L-methionine => S-Adenosylmethioninamine. S-Adenosyl-L-methionine + H+ <=> S-Adenosylmethioninamine + CO2 (R00178, EC 4.1.1.50). Catalysed by S-adenosylmethionine decarboxylase: LS215_1654, LS215_1696.
(4) S-Adenosylmethioninamine + Putrescine => Spermidine. S-Adenosylmethioninamine + Putrescine <=> 5'-Methylthioadenosine + Spermidine (R01920, EC 2.5.1.16). Catalysed by spermidine synthase: LS215_1482.

[Further reactions]
  (S)-1-Pyrroline-5-carboxylate <=> L-Proline. L-Proline + NADP+ <=> (S)-1-Pyrroline-5-carboxylate + NADPH + H+ (R01251, EC 1.5.1.2). Catalysed by pyrroline-5-carboxylate reductase: LS215_1739.
  (S)-1-Pyrroline-5-carboxylate <=> L-Proline. L-Proline + NAD+ <=> (S)-1-Pyrroline-5-carboxylate + NADH + H+ (R01248, EC 1.5.1.2). Catalysed by pyrroline-5-carboxylate reductase: LS215_1739.
  L-Glutamate 5-semialdehyde => L-Glutamate. L-Glutamate 5-semialdehyde + NADP+ + H2O <=> L-Glutamate + NADPH + H+ (R13148, EC 1.2.1.88). Catalysed by 1-pyrroline-5-carboxylate dehydrogenase: LS215_0436.
  4-Guanidinobutanamide => 4-Guanidinobutanoate. 4-Guanidinobutanamide + H2O <=> 4-Guanidinobutanoate + Ammonia (R03180, EC 3.5.1.4). Catalysed by amidase: LS215_0377.
  4-Guanidinobutanoate <=> 4-Aminobutanoate. 4-Guanidinobutanoate + H2O <=> 4-Aminobutanoate + Urea (R01990, EC 3.5.3.7). Catalysed by guanidinobutyrase: LS215_2751.
  Creatinine <=> Creatine. Creatinine + H2O <=> Creatine (R01884, EC 3.5.2.10). Catalysed by creatinine amidohydrolase: LS215_2632.
  Creatinine => N-Methylhydantoin. Creatinine + H2O <=> N-Methylhydantoin + Ammonia (R02922, EC 3.5.4.21). Catalysed by cytosine/creatinine deaminase: LS215_2712.
  N-Methylhydantoin <=> N-Carbamoylsarcosine. ATP + N-Methylhydantoin + 2 H2O <=> ADP + Orthophosphate + N-Carbamoylsarcosine (R03187, EC 3.5.2.14). Catalysed by N-methylhydantoinase A: LS215_0888, LS215_1100, LS215_2583; N-methylhydantoinase B: LS215_0889, LS215_1101, LS215_2584.
  L-Glutamate 5-semialdehyde => L-Glutamate. L-Glutamate 5-semialdehyde + NAD+ + H2O <=> L-Glutamate + NADH + H+ (R00245, EC 1.2.1.88). Catalysed by 1-pyrroline-5-carboxylate dehydrogenase: LS215_0436.
  (S)-1-Pyrroline-5-carboxylate => L-Glutamate. (S)-1-Pyrroline-5-carboxylate + NAD+ + 2 H2O <=> L-Glutamate + NADH + H+ (R00707, EC 1.2.1.88). Catalysed by 1-pyrroline-5-carboxylate dehydrogenase: LS215_0436.
  L-1-Pyrroline-3-hydroxy-5-carboxylate => Hydroxyproline. Hydroxyproline + NAD+ <=> L-1-Pyrroline-3-hydroxy-5-carboxylate + NADH + H+ (R03291, EC 1.5.1.2). Catalysed by pyrroline-5-carboxylate reductase: LS215_1739.
  L-1-Pyrroline-3-hydroxy-5-carboxylate => Hydroxyproline. Hydroxyproline + NADP+ <=> L-1-Pyrroline-3-hydroxy-5-carboxylate + NADPH + H+ (R03293, EC 1.5.1.2). Catalysed by pyrroline-5-carboxylate reductase: LS215_1739.
  L-4-Hydroxyglutamate semialdehyde => L-erythro-4-Hydroxyglutamate. L-erythro-4-Hydroxyglutamate + NADH + H+ <=> L-4-Hydroxyglutamate semialdehyde + NAD+ + H2O (R05051, EC 1.2.1.88). Catalysed by 1-pyrroline-5-carboxylate dehydrogenase: LS215_0436.
  L-erythro-4-Hydroxyglutamate => (4R)-4-Hydroxy-2-oxoglutarate. L-erythro-4-Hydroxyglutamate + 2-Oxoglutarate <=> (4R)-4-Hydroxy-2-oxoglutarate + L-Glutamate (R05052, EC 2.6.1.1). Catalysed by aspartate aminotransferase: LS215_1412.
  L-1-Pyrroline-3-hydroxy-5-carboxylate => L-erythro-4-Hydroxyglutamate. L-1-Pyrroline-3-hydroxy-5-carboxylate + NAD+ + 2 H2O <=> L-erythro-4-Hydroxyglutamate + NADH + H+ (R04444, EC 1.2.1.88). Catalysed by 1-pyrroline-5-carboxylate dehydrogenase: LS215_0436.
  L-1-Pyrroline-3-hydroxy-5-carboxylate => L-erythro-4-Hydroxyglutamate. L-1-Pyrroline-3-hydroxy-5-carboxylate + NADP+ + 2 H2O <=> L-erythro-4-Hydroxyglutamate + NADPH + H+ (R04445, EC 1.2.1.88). Catalysed by 1-pyrroline-5-carboxylate dehydrogenase: LS215_0436.
  Peptide => L-Proline. Peptide + H2O <=> L-Proline + Peptide (R00135, EC 3.4.11.5). Catalysed by proline iminopeptidase: LS215_2414.
